Pathway: Nucleotide metabolism - Tessaracoccus lacteus
KEGG pathway tls01232
Organism: Tessaracoccus lacteus (Prokaryotes > Bacteria > Actinomycetota > Tessaracoccus)
Derived from the reference map by orthology, which does not show that the pathway is active here.
Only part of this genome's gene assignments is listed here.
Class: Pathway map

Pyrimidine deoxyribonucleotide biosynthesis, UDP => dTTP (module M00938, complete in this genome):
Step 1: UDP <=> dUDP. dUDP + Thioredoxin disulfide + H2O <=> Thioredoxin + UDP (R02018, EC 1.17.4.1). Catalysed by ribonucleoside-diphosphate reductase beta chain: nrdF (QH948_11115).
Step 2: dUDP <=> dUTP. ATP + dUDP <=> ADP + dUTP (R02331, EC 2.7.4.6). Catalysed by nucleoside-diphosphate kinase: ndk (QH948_09170).
Step 3: dUTP => dUMP. dUTP + H2O <=> dUMP + Diphosphate (R02100, EC 3.6.1.23). Catalysed by dUTP diphosphatase: dut (QH948_06465).
Step 4: dUMP => dTMP. dUMP + 5,10-Methylenetetrahydrofolate <=> Dihydrofolate + dTMP (R02101, EC 2.1.1.45). Catalysed by thymidylate synthase: QH948_09825.
Step 5: dTMP => dTDP. ATP + dTMP <=> ADP + dTDP (R02094, EC 2.7.4.9). Catalysed by dTMP kinase: tmk (QH948_02355).
Step 6: dTDP <=> dTTP. ATP + dTDP <=> ADP + dTTP (R02093, EC 2.7.4.6). Catalysed by nucleoside-diphosphate kinase: ndk.

Adenine ribonucleotide biosynthesis, IMP => ADP,ATP (module M00049, complete in this genome):
Step 1: IMP => N6-(1,2-Dicarboxyethyl)-AMP. Reaction R01135.
Step 2: N6-(1,2-Dicarboxyethyl)-AMP => AMP. N6-(1,2-Dicarboxyethyl)-AMP <=> Fumarate + AMP (R01083, EC 4.3.2.2). Catalysed by adenylosuccinate lyase: purB (QH948_02960).
Step 3: AMP <=> ADP. ATP + AMP <=> 2 ADP (R00127, EC 2.7.4.3). Catalysed by adenylate kinase: QH948_03885.
Step 4: ADP <=> ATP. ATP + NDP <=> ADP + Nucleoside triphosphate (R00331, EC 2.7.4.6). Catalysed by nucleoside-diphosphate kinase: ndk.

Deoxyribonucleotide biosynthesis, ADP/GDP/CDP/UDP => dATP/dGTP/dCTP/dUTP (module M00053, partly present):
Step 1: ADP => dADP. dADP + Thioredoxin disulfide + H2O <=> Thioredoxin + ADP (R02017, EC 1.17.4.1). Catalysed by ribonucleoside-diphosphate reductase beta chain: nrdF.
Step 2: dADP <=> dATP. ATP + dADP <=> ADP + dATP (R01137, EC 2.7.4.6). Catalysed by nucleoside-diphosphate kinase: ndk.
Step 3: New starting compound: GDP => dGDP. dGDP + Thioredoxin disulfide + H2O <=> GDP + Thioredoxin (R02019, EC 1.17.4.1). Catalysed by ribonucleoside-diphosphate reductase beta chain: nrdF.
Step 4: dGDP <=> dGTP. ATP + dGDP <=> ADP + dGTP (R01857, EC 2.7.4.6). Catalysed by nucleoside-diphosphate kinase: ndk.
Step 5: New starting compound: CDP => dCDP. dCDP + Thioredoxin disulfide + H2O <=> Thioredoxin + CDP (R02024, EC 1.17.4.1). Catalysed by ribonucleoside-diphosphate reductase beta chain: nrdF.
Step 6: dCDP <=> dCTP. ATP + dCDP <=> ADP + dCTP (R02326, EC 2.7.4.6). Catalysed by nucleoside-diphosphate kinase: ndk.
Step 7: New starting compound: UDP <=> dUDP. Reaction R02018 (nrdF), as in step 1 of module M00938.
Step 8: dUDP <=> dUTP. Reaction R02331 (ndk), as in step 2 of module M00938.

Guanine ribonucleotide biosynthesis, IMP => GDP,GTP (module M00050, partly present):
Step 1: IMP => Xanthosine 5'-phosphate. IMP + NAD+ + H2O <=> Xanthosine 5'-phosphate + NADH + H+ (R01130, EC 1.1.1.205). Catalysed by IMP dehydrogenase: guaB (QH948_10340).
Step 2: Xanthosine 5'-phosphate => GMP. Reaction R01230 or R01231.
Step 3: GMP <=> GDP. ATP + GMP <=> ADP + GDP (R00332, EC 2.7.4.8). Catalysed by guanylate kinase: gmk (QH948_07145).
Step 4: GDP <=> GTP. ATP + GDP <=> ADP + GTP (R00330, EC 2.7.4.6). Catalysed by nucleoside-diphosphate kinase: ndk.

Pyrimidine ribonucleotide biosynthesis, UMP => UDP/UTP,CDP/CTP (module M00052, partly present):
Step 1: UMP <=> UDP. ATP + UMP <=> ADP + UDP (R00158, EC 2.7.4.22). Catalysed by uridylate kinase: pyrH (QH948_05075).
Step 2: UDP <=> UTP. ATP + UDP <=> ADP + UTP (R00156, EC 2.7.4.6). Catalysed by nucleoside-diphosphate kinase: ndk.
Step 3: UTP => CTP. Reaction R00571 or R00573.
Step 4: CTP <=> CDP. ATP + CDP <=> ADP + CTP (R00570, EC 2.7.4.6). Catalysed by nucleoside-diphosphate kinase: ndk.

Further reactions:
  Hypoxanthine => IMP. IMP + Diphosphate <=> Hypoxanthine + 5-Phospho-alpha-D-ribose 1-diphosphate (R01132, EC 2.4.2.8). Catalysed by hypoxanthine phosphoribosyltransferase: hpt (QH948_02460).
  Guanine => GMP. GMP + Diphosphate <=> Guanine + 5-Phospho-alpha-D-ribose 1-diphosphate (R01229, EC 2.4.2.8). Catalysed by hypoxanthine phosphoribosyltransferase: hpt.
  dGMP <=> dGDP. ATP + dGMP <=> ADP + dGDP (R02090, EC 2.7.4.8). Catalysed by guanylate kinase: gmk.
  Uracil => UMP. UMP + Diphosphate <=> Uracil + 5-Phospho-alpha-D-ribose 1-diphosphate (R00966, EC 2.4.2.9). Catalysed by uracil phosphoribosyltransferase: upp (QH948_12655); pyrimidine operon attenuation protein / uracil phosphoribosyltransferase: pyrR (QH948_09355).
  Uridine => UMP. ATP + Uridine <=> ADP + UMP (R00964, EC 2.7.1.48). Catalysed by uridine kinase: QH948_10075.
  Uridine => UMP. GTP + Uridine <=> GDP + UMP (R00968, EC 2.7.1.48). Catalysed by uridine kinase: QH948_10075.
  Uridine <=> Uracil. Uridine + Orthophosphate <=> Uracil + alpha-D-Ribose 1-phosphate (R01876, EC 2.4.2.3). Catalysed by uridine phosphorylase: udp (QH948_13520).
  Cytidine => CMP. ATP + Cytidine <=> ADP + CMP (R00513, EC 2.7.1.48). Catalysed by uridine kinase: QH948_10075.
  CMP <=> CDP. ATP + CMP <=> ADP + CDP (R00512, EC 2.7.4.25). Catalysed by CMP/dCMP kinase: cmk (QH948_07030).
  Cytidine => CMP. GTP + Cytidine <=> GDP + CMP (R00517, EC 2.7.1.48). Catalysed by uridine kinase: QH948_10075.
  dUMP => dUDP. ATP + dUMP <=> ADP + dUDP (R02098, EC 2.7.4.9). Catalysed by dTMP kinase: tmk.
  Deoxyuridine => dUMP. ATP + Deoxyuridine <=> ADP + dUMP (R02099, EC 2.7.1.21). Catalysed by thymidine kinase: QH948_06440.
  dCMP <=> dCDP. ATP + dCMP <=> ADP + dCDP (R01665, EC 2.7.4.25). Catalysed by CMP/dCMP kinase: cmk.
  dCTP => dUTP. dCTP + H2O <=> dUTP + Ammonia (R02325, EC 3.5.4.13). Catalysed by dCTP deaminase: dcd (QH948_12505).
  Thymidine => dTMP. ATP + Thymidine <=> ADP + dTMP (R01567, EC 2.7.1.21). Catalysed by thymidine kinase: QH948_06440.
  Xanthine => Xanthosine 5'-phosphate. Xanthosine 5'-phosphate + Diphosphate <=> Xanthine + 5-Phospho-alpha-D-ribose 1-diphosphate (R02142, EC 2.4.2.8). Catalysed by hypoxanthine phosphoribosyltransferase: hpt.
  ATP => dATP. ATP + Formate <=> dATP + CO2 + H2O (R11634, EC 1.1.98.6). Catalysed by ribonucleoside-triphosphate reductase (formate): nrdD (QH948_11585).
  GTP => dGTP. GTP + Formate <=> dGTP + CO2 + H2O (R11633, EC 1.1.98.6). Catalysed by ribonucleoside-triphosphate reductase (formate): nrdD.
  UTP => dUTP. UTP + Formate <=> dUTP + CO2 + H2O (R11635, EC 1.1.98.6). Catalysed by ribonucleoside-triphosphate reductase (formate): nrdD.
  CTP => dCTP. CTP + Formate <=> dCTP + CO2 + H2O (R11636, EC 1.1.98.6). Catalysed by ribonucleoside-triphosphate reductase (formate): nrdD.
  XTP => Xanthosine 5'-phosphate. XTP + H2O <=> Xanthosine 5'-phosphate + Diphosphate (R02720, EC 3.6.1.66). Catalysed by XTP/dITP diphosphohydrolase: rdgB (QH948_09830).
  dIDP <=> dITP. ATP + dIDP <=> ADP + dITP (R03530, EC 2.7.4.6). Catalysed by nucleoside-diphosphate kinase: ndk.
  dITP => 2'-Deoxyinosine 5'-phosphate. dITP + H2O <=> 2'-Deoxyinosine 5'-phosphate + Diphosphate (R03531, EC 3.6.1.66). Catalysed by XTP/dITP diphosphohydrolase: rdgB.
  IDP <=> ITP. ATP + IDP <=> ADP + ITP (R00722, EC 2.7.4.6). Catalysed by nucleoside-diphosphate kinase: ndk.
  dAMP <=> dADP. ATP + dAMP <=> ADP + dADP (R01547, EC 2.7.4.3). Catalysed by adenylate kinase: QH948_03885.

Modules complete in this genome:
  Adenine ribonucleotide biosynthesis, IMP => ADP,ATP (M00049)
  Pyrimidine deoxyribonucleotide biosynthesis, UDP => dTTP (M00938)
